Lactobacillus kefiranofaciens strain 249_LKEF (Tjmoutinho/Lactobacillus): Histidine metabolism
Organism: Lactobacillus kefiranofaciens
4 reactions and 5 genes.
The model file names no subsystems; reactions are grouped by the subsystem or pathway that their identifiers have in BiGG, VMH, KEGG or MetaCyc, so a group may be only a fragment of its pathway.

1. beta-Alanyl-N(pai)-methyl-L-histidine hydrolase (rxn02353_c), EC 3.4.13.20, 3.4.13.5
   H2O + Anserine ⇌ beta-Alanine + 1-Methylhistidine  (cytosol)
   Genes: 267818_._3_._peg_._839

2. N-Formyl-L-aspartate amidohydrolase (rxn00376_c), EC 3.5.1.15, 3.5.1.8
   H2O + N-Formyl-L-aspartate ⇌ L-Aspartate + Formate  (cytosol)
   Genes: 267818_._3_._peg_._392 or 267818_._3_._peg_._680

3. L-histidine carboxy-lyase (histamine-forming) (rxn00866_c), EC 4.1.1.22, 4.1.1.28
   H+ + L-Histidine ⇌ CO2 + Histamine  (cytosol)
   Genes: 267818_._3_._peg_._391

4. 5-Formiminotetrahydrofolate:L-glutamate N-formiminotransferase (rxn01641_c), EC 2.1.2.5
   L-Glutamate + 5-Formiminotetrahydrofolate ⇌ Tetrahydrofolate + N-Formimino-L-glutamate  (cytosol)
   Genes: 267818_._3_._peg_._1261

Genes: 267818_._3_._peg_._839, 267818_._3_._peg_._392, 267818_._3_._peg_._680, 267818_._3_._peg_._391, 267818_._3_._peg_._1261